Cardiolipin Biosynthesis CL(18:0/20:4(5Z,8Z,11Z,14Z)/20:4(8Z,11Z,14Z,17Z)/20:5(5Z,8Z,11Z,14Z,17Z)) (SMP0084739, PW085757)

Organism: Caenorhabditis elegans
Category: Metabolite Pathway / Metabolic

Description:
Cardiolipin (CL) is an important component of the inner mitochondrial membrane where it constitutes about 20% of the total lipid composition. It is essential for the optimal function of numerous enzymes that are involved in mitochondrial energy metabolism (Wikipedia). Cardiolipin biosynthesis occurs mainly in the mitochondria, but there also exists an alternative synthesis route for CDP-diacylglycerol that takes place in the endoplasmic reticulum. This second route may supplement this pathway. All membrane-localized enzymes are coloured dark green in the image. First, dihydroxyacetone phosphate (or glycerone phosphate) from glycolysis is used by the cytosolic enzyme glycerol-3-phosphate dehydrogenase [NAD(+)] to synthesize sn-glycerol 3-phosphate. Second, the mitochondrial outer membrane enzyme glycerol-3-phosphate acyltransferase esterifies an acyl-group to the sn-1 position of sn-glycerol 3-phosphate to form 1-acyl-sn-glycerol 3-phosphate (lysophosphatidic acid or LPA). Third, the enzyme 1-acyl-sn-glycerol-3-phosphate acyltransferase converts LPA into phosphatidic acid (PA or 1,2-diacyl-sn-glycerol 3-phosphate) by esterifying an acyl-group to the sn-2 position of the glycerol backbone. PA is then transferred to the inner mitochondrial membrane to continue cardiolipin synthesis. Fourth, magnesium-dependent phosphatidate cytidylyltransferase catalyzes the conversion of PA into CDP-diacylglycerol. Fifth, CDP-diacylglycerol--glycerol-3-phosphate 3-phosphatidyltransferase synthesizes phosphatidylglycerophosphate (PGP). Sixth, phosphatidylglycerophosphatase and protein-tyrosine phosphatase dephosphorylates PGP to form phosphatidylglycerol (PG). Last, cardiolipin synthase catalyzes the synthesis of cardiolipin by transferring a phosphatidyl group from a second CDP-diacylglycerol to PG.

Steps:
1. NADH + Dihydroxyacetone phosphate + Hydrogen Ion => NAD + Glycerol 3-phosphate; enzyme: Glycerol-3-phosphate dehydrogenase [NAD(+)], cytoplasmic (gpdh-2)
2. Stearoyl-CoA + Glycerol 3-phosphate => Coenzyme A + LPA(18:0/0:0); enzyme: Probable glycerol-3-phosphate acyltransferase, mitochondrial (acl-6)
3. LPA(18:0/0:0) + Arachidonyl-CoA => Coenzyme A + PA(18:0/20:4(5Z,8Z,11Z,14Z)); enzyme: Putative 1-acyl-sn-glycerol-3-phosphate acyltransferase acl-1 (acl-1)
4. Transport: PA(18:0/20:4(5Z,8Z,11Z,14Z)) [Mitochondrial Outer Membrane] => PA(18:0/20:4(5Z,8Z,11Z,14Z)) [Mitochondrial Inner Membrane]
5. Cytidine triphosphate + PA(18:0/20:4(5Z,8Z,11Z,14Z)) => CDP-DG(18:0/20:4(5Z,8Z,11Z,14Z)) + Pyrophosphate; enzyme: Phosphatidate cytidylyltransferase (cdgs-1); EC 2.7.7.41
6. CDP-DG(18:0/20:4(5Z,8Z,11Z,14Z)) + Glycerol 3-phosphate => PGP(18:0/20:4(5Z,8Z,11Z,14Z)) + Cytidine monophosphate; enzyme: CDP-diacylglycerol--glycerol-3-phosphate 3-phosphatidyltransferase (pgs-1); EC 2.7.8.5
7. PGP(18:0/20:4(5Z,8Z,11Z,14Z)) + Water => PG(18:0/20:4(5Z,8Z,11Z,14Z)) + Phosphate; enzyme: Uncharacterized protein (F13D11.3)
8. PG(18:0/20:4(5Z,8Z,11Z,14Z)) + CDP-DG(20:4(8Z,11Z,14Z,17Z)/20:5(5Z,8Z,11Z,14Z,17Z)) => Cytidine monophosphate + CL(18:0/20:4(5Z,8Z,11Z,14Z)/20:4(8Z,11Z,14Z,17Z)/20:5(5Z,8Z,11Z,14Z,17Z)); enzyme: Probable cardiolipin synthase (CMP-forming) (crls-1)

Linked pathways:
Glycolysis via Dihydroxyacetone phosphate

Proteins:
Probable glycerol-3-phosphate dehydrogenase 2 (gpdh-2, P34517); Probable cardiolipin synthase (CMP-forming) (crls-1, O01916); Uncharacterized protein (F13D11.3, Q19388); CDP-diacylglycerol--glycerol-3-phosphate 3-phosphatidyltransferase (pgs-1, Q9BL79); Phosphatidate cytidylyltransferase (cdgs-1, P53439); Putative 1-acyl-sn-glycerol-3-phosphate acyltransferase acl-1 (acl-1, Q93841); Probable glycerol-3-phosphate acyltransferase, mitochondrial (acl-6, Q22949)

Metabolites:
Arachidonyl-CoA; CDP-DG(18:0/20:4(5Z,8Z,11Z,14Z)); CDP-DG(20:4(8Z,11Z,14Z,17Z)/20:5(5Z,8Z,11Z,14Z,17Z)); CL(18:0/20:4(5Z,8Z,11Z,14Z)/20:4(8Z,11Z,14Z,17Z)/20:5(5Z,8Z,11Z,14Z,17Z)); Coenzyme A; Cytidine monophosphate; Cytidine triphosphate; Dihydroxyacetone phosphate; Glycerol 3-phosphate; Hydrogen Ion; LPA(18:0/0:0); NAD; NADH; PA(18:0/20:4(5Z,8Z,11Z,14Z)); PG(18:0/20:4(5Z,8Z,11Z,14Z)); PGP(18:0/20:4(5Z,8Z,11Z,14Z)); Phosphate; Pyrophosphate; Stearoyl-CoA; Water

References:
PMID 22409430, PMID 28978773, PMID 26121959, PMID 7906398, PMID 9851916, PMID 24449268